Triacylglycerol metabolism TG(10:0/14:0/20:1(13Z)) (PW007657)

Organism: Saccharomyces cerevisiae S288C
Source: YMDB

Proteins:
Diacylglycerol O-acyltransferase 1 (DGA1, YOR245C, Q08650); Probable 1-acyl-sn-glycerol-3-phosphate acyltransferase (SLC1, YDL052C, P33333); Glycerol-3-phosphate O-acyltransferase 1 (GPT1, YBL011W, P32784); Glycerol-3-phosphate O-acyltransferase 2 (GPT2, YKR067W, P36148); Lysophospholipid acyltransferase (ALE1, YOR175C, Q08548); CTP-dependent diacylglycerol kinase 1 (DGK1, YOR311C, Q12382); Sterol esterase TGL1 (TGL1, YKL140W, P34163); Lipase 2 (TGL2, YDR058C, P54857); Lipase 3 (TGL3, YMR313C, P40308); Lipase 5 (TGL5, YOR081C, Q12043); Lipase 4 (TGL4, YKR089C, P36165); Monoglyceride lipase (YJU3, YKL094W, P28321); Phosphatidic acid phosphohydrolase 1 (PAH1, YMR165C, P32567); Lysophosphatidic acid:oleoyl-CoA acyltransferase 1 (LOA1, YPR139C, Q06508)

Metabolites:
Coenzyme A; CDP; Palmitic acid; Glycerol 3-phosphate; Cytidine triphosphate; Glycerol; cerotic acid; hydron; water; phosphate; PA(16:0/16:1(9Z)); DG(10:0/20:1(13Z)/0:0); LPA(10:0/0:0); MG(14:0/0:0/0:0); PA(10:0/20:1(13Z)); TG(10:0/14:0/20:1(13Z))

Reactions of these enzymes among the pathway's metabolites:
1. DG(10:0/20:1(13Z)/0:0) + Cytidine triphosphate => PA(10:0/20:1(13Z)) + Hydrogen Ion + CDP; enzyme: CTP-dependent diacylglycerol kinase 1 (DGK1)
2. PA(10:0/20:1(13Z)) + Water => DG(10:0/20:1(13Z)/0:0) + Phosphate; enzyme: Phosphatidic acid phosphohydrolase 1 (PAH1)
3. DG(10:0/20:1(13Z)/0:0) + water => hydron + Palmitic acid + MG(14:0/0:0/0:0); enzyme: Lipase 3 (TGL3)
4. MG(14:0/0:0/0:0) + water => Palmitic acid + hydron + Glycerol; enzyme: Monoglyceride lipase (YJU3)